One subsystem of MegaModel for ASV00136;seqs=217325;samples=295 from 1 members (ModelSEED/MicrobiomeNotebooks), a genome-scale metabolic model of an organism or community that the file does not name: 4 reactions and 4 genes.
The model file names no subsystems; reactions are grouped by the subsystem or pathway that their identifiers have in BiGG, VMH, KEGG or MetaCyc, so a group may be only a fragment of its pathway.

1. aspartate kinase, irreversible
   L-aspartate + ATP => 4-Phospho-L-aspartate + ADP  (cytosol)
   Genes: RBATCC27255_RS03940

2. homoserine dehydrogenase (NADH), EC 1.1.1.3
   L-homoserine + NAD+ <=> L-Aspartate 4-semialdehyde + H+ + NADH  (cytosol)
   Genes: RBATCC27255_RS03945

3. 3-Phospho-D-glycerateNAD+ 2-oxidoreductase, EC 1.1.1.95
   3-Phospho-D-glycerate + NAD+ <=> 3-phosphonatooxypyruvate(3-) + H+ + NADH  (cytosol)
   Genes: RBATCC27255_RS00250 or RBATCC27255_RS04330

4. Threonine Aldolase, EC 4.1.2.5
   L-threonine <=> Acetaldehyde + Glycine  (cytosol)

Genes: RBATCC27255_RS03940, RBATCC27255_RS03945, RBATCC27255_RS00250, RBATCC27255_RS04330

Subsystem: Glycine, serine, alanine, and threonine metabolism